Parabacteroides distasonis ATCC 8503 (medlocklab/iterative_pfba): genome-scale metabolic model of Parabacteroides distasonis ATCC 8503
File P. distasonis.sbml in the GitHub repository medlocklab/iterative_pfba.

The model has 1204 reactions, 1286 metabolites and 636 genes. Metabolites by compartment: cytosol 1227, extracellular 59.
The model file names no subsystems; reactions are grouped by the subsystem or pathway that their identifiers have in BiGG, VMH, KEGG or MetaCyc, so a group may be only a fragment of its pathway.

Subsystems (reactions, genes):
- Reactions with no subsystem: 346, 244
- Transport: 65, 37
- Exchange and demand reactions: 60, 0
- Purine metabolism: 58, 38
- Pyrimidine metabolism: 46, 36
- Porphyrin and chlorophyll metabolism: 24, 12
- Glycine, serine and threonine metabolism: 22, 26
- Arginine and proline metabolism: 21, 19
- Starch and sucrose metabolism: 20, 27
- Fatty acid biosynthesis: 20, 12
- Amino sugar and nucleotide sugar metabolism: 19, 22
- Glycolysis / Gluconeogenesis: 18, 22
- Lipopolysaccharide biosynthesis: 18, 13
- Phenylalanine, tyrosine and tryptophan biosynthesis: 17, 16
- Alanine, aspartate and glutamate metabolism: 16, 27
- Nicotinate and nicotinamide metabolism: 15, 14
- Pentose phosphate pathway: 15, 19
- Histidine metabolism: 14, 14
- Cysteine and methionine metabolism: 13, 14
- Terpenoid backbone biosynthesis: 13, 10
- Ubiquinone and other terpenoid-quinone biosynthesis: 13, 11
- Folate biosynthesis: 12, 12
- Vitamin B6 metabolism: 12, 8
- Pentose and glucuronate interconversions: 12, 16
- One carbon pool by folate: 12, 8
- Galactose metabolism: 12, 16
- Fructose and mannose metabolism: 11, 13
- Pyruvate metabolism: 11, 15
- Glyoxylate and dicarboxylate metabolism: 11, 14
- Pantothenate and CoA biosynthesis: 10, 11
- Glycerophospholipid metabolism: 10, 10
- Citrate cycle (TCA cycle): 9, 9
- Propanoate metabolism: 9, 11
- Riboflavin metabolism: 9, 6
- Inositol phosphate metabolism: 8, 6
- Peptidoglycan biosynthesis: 7, 5
- Streptomycin biosynthesis: 7, 15
- Thiamine metabolism: 7, 7
- Valine, leucine and isoleucine biosynthesis: 7, 6
- Lysine biosynthesis: 7, 4
- Primary bile acid biosynthesis: 6, 6
- Valine, leucine and isoleucine degradation: 6, 4
- beta-Alanine metabolism: 5, 9
- Steroid biosynthesis: 5, 3
- Naphthalene degradation: 5, 1
- Aminobenzoate degradation: 5, 6
- Sphingolipid metabolism: 4, 20
- Lysine degradation: 4, 3
- Methane metabolism: 4, 7
- Taurine and hypotaurine metabolism: 4, 4
- Atrazine degradation: 4, 2
- Geraniol degradation: 4, 2
- D-Glutamine and D-glutamate metabolism: 4, 3
- Phenylalanine metabolism: 4, 4
- Limonene and pinene degradation: 3, 2
- Phosphonate and phosphinate metabolism: 3, 3
- Ascorbate and aldarate metabolism: 3, 7
- Retinol metabolism: 3, 1
- Benzoate degradation: 3, 3
- Carbon fixation in photosynthetic organisms: 3, 4
- Drug metabolism - other enzymes: 3, 4
- Polycyclic aromatic hydrocarbon degradation: 3, 2
- Tryptophan metabolism: 3, 2
- Biosynthesis of 12-, 14- and 16-membered macrolides: 2, 1
- Ether lipid metabolism: 2, 1
- superpathway of chorismate metabolism: 2, 2
- Nitrogen metabolism: 2, 3
- Butanoate metabolism: 2, 8
- sophoraflavanone G biosynthesis: 2, 3
- Glutathione metabolism: 2, 4
- Biotin metabolism: 2, 3
- D-Alanine metabolism: 2, 1
- aerobic respiration I (cytochrome c): 2, 3
- Xylene degradation: 2, 1
- Carotenoid biosynthesis: 2, 1
- Glycerolipid metabolism: 2, 3
- Zeatin biosynthesis: 2, 1
- long-chain fatty acid activation: 2, 6
- Lipid A-core biosynthesis (E. coli K-12): 2, 0
- superpathway of purines degradation in plants: 1, 1
- Ethylbenzene degradation: 1, 1
- pyruvate fermentation to opines: 1, 1
- L-proline biosynthesis II (from arginine): 1, 3
- glycerol degradation I: 1, 1
- citrate lyase activation: 1, 1
- Clavulanic acid biosynthesis: 1, 1
- Lipoic acid metabolism: 1, 1
- Tyrosine metabolism: 1, 1
- succinoglycan biosynthesis: 1, 2
- Indole alkaloid biosynthesis: 1, 1
- DDT degradation: 1, 1
- Phenylpropanoid biosynthesis: 1, 2
- rubber biosynthesis: 1, 1
- galactitol degradation: 1, 1
- Selenocompound metabolism: 1, 1
- heterolactic fermentation: 1, 1
- superpathway of phospholipid biosynthesis II (plants): 1, 1
- ATP biosynthesis: 1, 3
- Dioxin degradation: 1, 1
- Penicillin and cephalosporin biosynthesis: 1, 1
- Caprolactam degradation: 1, 1
- superpathway of methylglyoxal degradation: 1, 1
- L-methionine degradation II: 1, 1
- dibenzothiophene desulfurization: 1, 1
- lactose degradation II: 1, 10
- acetoin degradation: 1, 3
- Cyanoamino acid metabolism: 1, 1
- L-lysine biosynthesis V: 1, 1
- Sesquiterpenoid and triterpenoid biosynthesis: 1, 1
- Carbon fixation pathways in prokaryotes: 1, 2
- superpathway of cytosolic glycolysis (plants), pyruvate dehydrogenase and TCA cycle: 1, 1
- trehalose biosynthesis I: 1, 1
- sedoheptulose bisphosphate bypass: 1, 2
- Fatty acid elongation: 1, 1
- Polyketide sugar unit biosynthesis: 1, 1
- Glycosphingolipid biosynthesis - ganglio series: 1, 10
- L-cysteine degradation III: 1, 1
- pentose phosphate pathway (oxidative branch) I: 1, 1
- Monoterpenoid biosynthesis: 1, 1
- 2'-deoxymugineic acid phytosiderophore biosynthesis: 1, 1
- L-isoleucine degradation I: 1, 0
- superpathway of (Kdo)2-lipid A biosynthesis: 1, 0
- superpathway of ergosterol biosynthesis I: 1, 0
- L-leucine degradation I: 1, 0

Biomass reaction GramNegativeBiomass auto biomass: 0.219088 L-Glutamate + 0.00309647 10-Formyltetrahydrofolate + 0.00309647 Menaquinone 8 + 0.154519 L-Phenylalanine + 0.0144514 dCTP + 0.241799 L-Isoleucine + 0.179456 L-Serine + 0.00309647 Calomide + 0.010648 Diisoheptadecanoylphosphatidylglycerol + 0.00309647 Mn2+ + 0.010648 Anteisoheptadecanoylcardiolipin (B. subtilis) + 0.135407 GTP + 0.00309647 ACP + 0.0908319 UTP + 0.00309647 FAD + 0.285438 L-Lysine + 0.00309647 CoA + 0.0144514 dGTP + 0.00309647 fe3 + 0.00309647 Co2+ + 35.5403 H2O + 0.0792636 L-Histidine + 0.127801 L-Methionine + 0.00309647 K+ + 0.0472019 L-Tryptophan + 0.00309647 NAD + 0.219088 L-Glutamine + 0.00309647 Sulfate + 0.010648 Stearoylcardiolipin (B. subtilis) + 0.184355 L-Proline + 0.00309647 Heme + 0.010648 Dianteisoheptadecanoylphosphatidylglycerol + 0.010648 Dianteisoheptadecanoylphosphatidylethanolamine + 0.0250106 Bactoprenyl diphosphate + 0.00309647 Siroheme + 0.00309647 Fe2+ + 0.00309647 Ca2+ + 0.200831 L-Aspartate + 0.00309647 Pyridoxal phosphate + 0.00309647 GSH + 0.0175916 TTP + 0.00309647 TPP + 0.010648 Isoheptadecanoylcardiolipin (B. subtilis) + 0.00309647 Putrescine + 0.211073 L-Threonine + 0.427934 L-Alanine + 0.200831 L-Asparagine + 0.0250106 Peptidoglycan polymer (n subunits) + 0.00309647 Tetrahydrofolate + 0.00309647 Ubiquinone-8 + 0.0175916 dATP + 0.010648 Diisoheptadecanoylphosphatidylethanolamine + 0.00309647 Zn2+ + Protein biosynthesis + 0.00309647 2-Demethylmenaquinone 8 + 0.375389 L-Leucine + 0.00309647 Mg + 0.120677 L-Tyrosine + 0.0761465 L-Cysteine + 0.00309647 5-Methyltetrahydrofolate + 0.0250106 core oligosaccharide lipid A + 0.246697 L-Arginine + 0.00309647 S-Adenosyl-L-methionine + DNA replication + 0.010648 phosphatidylethanolamine dioctadecanoyl + 0.00309647 Cl- + 0.50987 Glycine + 0.0841036 CTP + 0.010648 Phosphatidylglycerol dioctadecanoyl + 0.352233 L-Valine + 0.00309647 Riboflavin + 40.1102 ATP + 0.00309647 Cu2+ + RNA transcription + 0.00309647 Spermidine + 0.00309647 NADP => 0.00309647 Dimethylbenzimidazole + 0.00309647 apo-ACP + Biomass + 0.00309647 Cobinamide + 40 H+ + 0.0250106 Peptidoglycan polymer (n-1 subunits) + 40 ADP + 39.9969 Phosphate + 0.484604 PPi